Pyruvate metabolism in Methanococcus maripaludis (strain C6 / ATCC BAA-1332)
Subsystem of Path2Models BMID000000140729, a genome-scale metabolic model of Methanococcus maripaludis (strain C6 / ATCC BAA-1332). It holds 30 reactions and 46 genes.
The model assigns no subsystems; reactions are grouped by the KEGG pathway of their KEGG reaction, so a group may be only a fragment of its pathway. Arrows are two-way because the pipeline did not curate directions.

1. Acetyl-CoA:acetyl-CoA C-acetyltransferase (MNXR341_i), EC 2.3.1.16, 2.3.1.9
   CoA + acetoacetyl-CoA(4-) <=> 2 acetyl-CoA(4-)  (intracellular)
   Genes: MmarC6_1460

2. pyruvate:ferredoxin 2-oxidoreductase (CoA-acetylating) (MNXR56605_i), EC 1.2.7.-, 1.2.7.1
   H(+) + CO(2) + reduced ferredoxin + acetyl-CoA(4-) <=> CoA + oxidized ferredoxin + pyruvate  (intracellular)
   Genes: MmarC6_1167 or MmarC6_1168 or MmarC6_1169 or MmarC6_1170 or MmarC6_1341 or MetaCyc_GHN2_1206_MONOMER or MetaCyc_GHN2_1208_MONOMER or MetaCyc_GHN2_1448_MONOMER or MetaCyc_GHN2_1205_MONOMER

3. ATP:pyruvate 2-O-phosphotransferase (MNXR4545_i), EC 2.7.1.40
   pyruvate + ATP <=> H(+) + ADP + phosphoenolpyruvate  (intracellular)
   Genes: MmarC6_1065 or MmarC6_0670 or MmarC6_1573 or MetaCyc_GHN2_1100_MONOMER

4. ATP:pyruvate,water phosphotransferase (MNXR4414_i), EC 2.7.9.2
   H2O + pyruvate + ATP <=> 2 H(+) + AMP + phosphoenolpyruvate + phosphate  (intracellular)
   Genes: MmarC6_1573 or MmarC6_1065 or MetaCyc_GHN2_1619_MONOMER

5. NTP:pyruvate O2-phosphotransferase (MNXR15015_i), EC 2.7.1.40
   pyruvate + ribonucleoside triphosphate <=> ribonucleoside diphosphate + phosphoenolpyruvate  (intracellular)
   Genes: MmarC6_1065 or MmarC6_1573

6. ATP:oxaloacetate carboxy-lyase (transphosphorylating;phosphoenolpyruvate-forming) (MNXR4383_i), EC 4.1.1.49
   CO(2) + ADP + phosphoenolpyruvate <=> ATP + oxaloacetate  (intracellular)

7. (S)-malate:NAD+ oxidoreductase (MNXR3464_i), EC 1.1.1.299, 1.1.1.37, 1.1.1.38
   H(+) + NADH(2-) + oxaloacetate <=> NAD(+) + (S)-malate  (intracellular)
   Genes: MmarC6_0244 or MetaCyc_GHN2_245_MONOMER

8. (S)-malate hydro-lyase (fumarate-forming) (MNXR2338_i), EC 4.2.1.2
   H2O + fumarate(2-) <=> (S)-malate  (intracellular)
   Genes: MmarC6_0822 or MmarC6_1122 or MetaCyc_GHN2_831_MONOMER

9. (S)-malate:NADP+ oxidoreductase (MNXR3468_i), EC 1.1.1.299, 1.1.1.82
   H(+) + oxaloacetate + NADPH <=> NADP(+) + (S)-malate  (intracellular)
   Genes: MmarC6_0244 or MetaCyc_GHN2_1580_MONOMER or MetaCyc_GHN2_828_MONOMER or MetaCyc_GHN2_877_MONOMER

10. (S)-Malate:NADP+ oxidoreductase(oxaloacetate-decarboxylating) (MNXR3471_i), EC 1.1.1.38, 1.1.1.39, 1.1.1.40, 4.1.1.3
   CO(2) + pyruvate + NADPH <=> NADP(+) + (S)-malate  (intracellular)
   Genes: MetaCyc_GHN2_1580_MONOMER

11. (S)-malate:NAD+ oxidoreductase (decarboxylating) (MNXR3470_i), EC 1.1.1.38, 1.1.1.39, 1.1.1.40, 4.1.1.3
   NAD(+) + (S)-malate <=> NADH(2-) + CO(2) + pyruvate  (intracellular)
   Genes: MetaCyc_GHN2_1580_MONOMER

12. pyruvate:thiamin diphosphate acetaldehydetransferase (decarboxylating) (MNXR59103_i), EC 1.2.4.1, 2.2.1.6, 4.1.1.1
   H(+) + H(+) + pyruvate + Thiamine diphosphate <=> CO(2) + 2-Hydroxyethyl-ThPP  (intracellular)
   Genes: MmarC6_0238 or MmarC6_0239 or MmarC6_0810 or MmarC6_1341 or MmarC6_1167 or MmarC6_1168 or MmarC6_1169 or MmarC6_1170

13. R03270 (MNXR59470_i), EC 1.2.4.1
   H(+) + [Dihydrolipoyllysine-residue acetyltransferase] S-acetyldihydrolipoyllysine + Thiamine diphosphate <=> 2-Hydroxyethyl-ThPP + Enzyme N6-(lipoyl)lysine  (intracellular)
   Genes: MmarC6_1341 or MmarC6_1167 or MmarC6_1168 or MmarC6_1169 or MmarC6_1170

14. enzyme N6-(dihydrolipoyl)lysine:NAD+ oxidoreductase (MNXR60456_i), EC 1.8.1.4
   H(+) + NADH(2-) + Enzyme N6-(lipoyl)lysine <=> dihydrolipoylprotein + NAD(+)  (intracellular)
   Genes: MmarC6_1341 or MmarC6_0645 or MmarC6_0646 or MmarC6_0946 or MmarC6_0984 or MmarC6_1357 or MmarC6_1358 or MmarC6_1167 or MmarC6_1168 or MmarC6_1169 or MmarC6_1170

15. acetyl-CoA:enzyme N6-(dihydrolipoyl)lysine S-acetyltransferase (MNXR15075_i), EC 2.3.1.12
   dihydrolipoylprotein + acetyl-CoA(4-) <=> CoA + [Dihydrolipoyllysine-residue acetyltransferase] S-acetyldihydrolipoyllysine  (intracellular)
   Genes: MmarC6_1341 or MmarC6_1167 or MmarC6_1168 or MmarC6_1169 or MmarC6_1170

16. (S)-Lactate:NAD+ oxidoreductase (MNXR3215_i), EC 1.1.1.27
   H(+) + NADH(2-) + pyruvate <=> (S)-lactate + NAD(+)  (intracellular)
   Genes: MetaCyc_GHN2_1580_MONOMER

17. (S)-lactaldehyde:NAD+ oxidoreductase (MNXR3204_i), EC 1.2.1.-, 1.2.1.21, 1.2.1.22
   H2O + (S)-lactaldehyde + NAD(+) <=> 2 H(+) + NADH(2-) + (S)-lactate  (intracellular)

18. Acetaldehyde:NAD+ oxidoreductase (MNXR657_i), EC 1.17.1.4, 1.2.1.18, 1.2.1.19, 1.2.1.21, 1.2.1.22, 1.2.1.24, 1.2.1.28, 1.2.1.3, 1.2.1.31, 1.2.1.32, 1.2.1.36, 1.2.1.39, 1.2.1.41, 1.2.1.46, 1.2.1.47, 1.2.1.48, 1.2.1.5, 1.2.1.69, 1.2.1.8, 1.5.1.12
   H2O + acetaldehyde + NAD(+) <=> 2 H(+) + NADH(2-) + acetate  (intracellular)
   Genes: MetaCyc_GHN2_1226_MONOMER

19. ATP:acetate adenylyltransferase (MNXR56306_i), EC 6.2.1.1
   H(+) + acetate + ATP <=> diphosphate(3-) + acetyl AMP  (intracellular)
   Genes: MmarC6_0802 or MmarC6_1399

20. acetyl adenylate:CoA acetyltransferase (MNXR56276_i), EC 6.2.1.1
   H(+) + AMP + acetyl-CoA(4-) <=> CoA + acetyl AMP  (intracellular)
   Genes: MmarC6_0802 or MmarC6_1399

21. Acetate:CoA ligase (ADP-forming) (MNXR9724_i), EC 6.2.1.13
   CoA + acetate + ATP <=> acetyl-CoA(4-) + ADP + phosphate  (intracellular)
   Genes: MmarC6_0802 or MmarC6_1399 or MetaCyc_GHN2_708_MONOMER

22. acetyl-CoA:3-methyl-2-oxobutanoate C-acetyltransferase (thioester-hydrolysing, carboxymethyl-forming) (MNXR3135_i), EC 2.3.3.13, 4.1.3.12
   H2O + acetyl-CoA(4-) + 3-methyl-2-oxobutanoate <=> H(+) + CoA + (2S)-2-isopropylmalate(2-)  (intracellular)
   Genes: MmarC6_1596 or MetaCyc_GHN2_1642_MONOMER

23. acetyl-CoA:2-oxoglutarate C-acetyltransferase (thioester-hydrolysing, carboxymethyl forming) (MNXR2925_i), EC 2.3.3.14, 4.1.3.21
   H2O + 2-oxoglutarate + acetyl-CoA(4-) <=> H(+) + (2R)-homocitrate + CoA  (intracellular)
   Genes: MmarC6_0797

24. Acetyl-CoA:formate C-acetyltransferase (MNXR4175_i), EC 1.97.1.4, 2.3.1.54
   CoA + pyruvate <=> acetyl-CoA(4-) + formate  (intracellular)
   Genes: MmarC6_1167 or MmarC6_1168 or MmarC6_1169 or MmarC6_1170 or MmarC6_1341

25. acetaldehyde:NAD+ oxidoreductase (CoA-acetylating) (MNXR353_i), EC 1.2.1.10
   H(+) + NADH(2-) + acetyl-CoA(4-) <=> CoA + acetaldehyde + NAD(+)  (intracellular)
   Genes: MetaCyc_GHN2_1226_MONOMER

26. acetyl-CoA:phosphate acetyltransferase (MNXR4502_i), EC 2.3.1.8
   CoA + acetyl phosphate(2-) <=> acetyl-CoA(4-) + phosphate  (intracellular)

27. ATP:acetate phosphotransferase (MNXR390_i), EC 2.7.2.1, 2.7.2.15
   acetyl phosphate(2-) + ADP <=> acetate + ATP  (intracellular)
   Genes: MetaCyc_GHN2_838_MONOMER

28. oxaloacetate carboxy-lyase (pyruvate-forming) (MNXR3932_i), EC 1.1.1.38, 1.1.1.40, 4.1.1.-, 4.1.1.3
   H(+) + oxaloacetate <=> CO(2) + pyruvate  (intracellular)
   Genes: MmarC6_0611 or MmarC6_0612

29. Pyruvate:carbon-dioxide ligase (ADP-forming) (MNXR4112_i), EC 6.4.1.1
   pyruvate + ATP + bicarbonate <=> H(+) + oxaloacetate + ADP + phosphate  (intracellular)
   Genes: MmarC6_0611 or MmarC6_0612 or MetaCyc_GHN2_617_MONOMER or MetaCyc_GHN2_618_MONOMER

30. Succinate:ubiquinone oxidoreductase (MNXR35686_i), EC 1.3.5.1
   succinate(2-) + Ubiquinone <=> Ubiquinol + fumarate(2-)  (intracellular)
   Genes: MmarC6_1397 or MmarC6_1592

Genes: MmarC6_1065, MmarC6_0670, MmarC6_1573, MetaCyc_GHN2_1100_MONOMER, MmarC6_1341, MmarC6_0645, MmarC6_0646, MmarC6_0946, MmarC6_0984, MmarC6_1357, MmarC6_1358, MmarC6_1167, MmarC6_1168, MmarC6_1169, MmarC6_1170, MetaCyc_GHN2_1206_MONOMER, MetaCyc_GHN2_1208_MONOMER, MetaCyc_GHN2_1448_MONOMER, MetaCyc_GHN2_1205_MONOMER, MmarC6_0822, MmarC6_1122, MetaCyc_GHN2_831_MONOMER, MmarC6_0244, MetaCyc_GHN2_245_MONOMER, MmarC6_0611, MmarC6_0612, MetaCyc_GHN2_617_MONOMER, MetaCyc_GHN2_618_MONOMER, MmarC6_1460, MmarC6_1596, MetaCyc_GHN2_1642_MONOMER, MmarC6_0797, MetaCyc_GHN2_1619_MONOMER, MmarC6_0802, MmarC6_1399, MmarC6_0238, MmarC6_0239, MmarC6_0810, MetaCyc_GHN2_708_MONOMER, MmarC6_1397, MmarC6_1592, MetaCyc_GHN2_1580_MONOMER, MetaCyc_GHN2_828_MONOMER, MetaCyc_GHN2_877_MONOMER, MetaCyc_GHN2_838_MONOMER, MetaCyc_GHN2_1226_MONOMER